One subsystem of Model Exported from COBRA Toolbox (emilpaulitz/PCM), a genome-scale metabolic model of an organism or community that the file does not name: 5926 reactions and 125 genes (part 51 of 223).

reaction | equation | compartment | EC | gene rule | PMID
photosystem II | 2 H2O, water [chloroplast] + 4 H+, proton [chloroplast] + 4 Photon [chloroplast] + 2 Plastoquinone-9 [chloroplast] + 0.00847227 prot_G00024 [chloroplast] + 0.00585607 prot_G00137 [chloroplast] + 0.00852701 prot_G00232 [chloroplast] + 0.0043989 prot_G00284 [chloroplast] + 0.00411388 prot_G00503 [chloroplast] + 0.00354605 prot_G00579 [chloroplast] + 0.00334461 prot_G00816 [chloroplast] + 0.00747528 prot_G01199 [chloroplast] + 0.0106338 prot_G01365 [chloroplast] + 0.0118793 prot_G01589 [chloroplast] + 0.0170967 prot_G01673 [chloroplast] + 0.0266649 prot_G01696 [chloroplast] + 0.0033811 prot_G01740 [chloroplast] + 0.0144323 prot_P56761 [chloroplast] + 0.00342562 prot_P56779 [chloroplast] + 0.00150243 prot_P56781 [chloroplast] + 0.0025454 prot_P56782 [chloroplast] + 0.00239724 prot_P56790 [chloroplast] + 0.00163125 prot_P60129 [chloroplast] + 0.00139477 prot_P61839 [chloroplast] + 0.00161446 prot_P62095 [chloroplast] + 0.00152104 prot_P62100 [chloroplast] + 0.00138054 prot_P62109 [chloroplast] + 0.00172321 prot_P62113 [chloroplast] => O2, oxygen [chloroplast] + 4 H+, proton [thylakoidLumen] + 2 Plastoquinol-9 [chloroplast] | several | 1.10.3.9 | ATTanz_1_CG10300 and ATTanz_1_CG10590 and ATTanz_1_CG11160 and ATTanz_1_CG11250 and ATTanz_1_1G15490 and ATTanz_1_1G42390 and ATTanz_1_1G59910 and ATTanz_1_1G70640 and ATTanz_1_2G14190 and ATTanz_1_2G29960 and ATTanz_1_3G30260 and ATTanz_1_4G14150 and ATTanz_1_5G66040 and AtCg00070 and AtCg00080 and AtCg00220 and AtCg00270 and AtCg00300 and AtCg00550 and AtCg00560 and AtCg00570 and AtCg00580 and AtCg00690 and AtCg00700 | -
photosystem II | 2 H2O, water [chloroplast] + 4 H+, proton [chloroplast] + 4 Photon [chloroplast] + 2 Plastoquinone-9 [chloroplast] + 0.00847227 prot_G00024 [chloroplast] + 0.00585607 prot_G00137 [chloroplast] + 0.00852701 prot_G00232 [chloroplast] + 0.0043989 prot_G00284 [chloroplast] + 0.00411388 prot_G00503 [chloroplast] + 0.00354605 prot_G00579 [chloroplast] + 0.00334461 prot_G00816 [chloroplast] + 0.00747528 prot_G01199 [chloroplast] + 0.0106338 prot_G01365 [chloroplast] + 0.0118793 prot_G01589 [chloroplast] + 0.0033811 prot_G01664 [chloroplast] + 0.0266649 prot_G01696 [chloroplast] + 0.0170967 prot_G01717 [chloroplast] + 0.0144323 prot_P56761 [chloroplast] + 0.00342562 prot_P56779 [chloroplast] + 0.00150243 prot_P56781 [chloroplast] + 0.0025454 prot_P56782 [chloroplast] + 0.00239724 prot_P56790 [chloroplast] + 0.00163125 prot_P60129 [chloroplast] + 0.00139477 prot_P61839 [chloroplast] + 0.00161446 prot_P62095 [chloroplast] + 0.00152104 prot_P62100 [chloroplast] + 0.00138054 prot_P62109 [chloroplast] + 0.00172321 prot_P62113 [chloroplast] => O2, oxygen [chloroplast] + 4 H+, proton [thylakoidLumen] + 2 Plastoquinol-9 [chloroplast] | several | 1.10.3.9 | ATTanz_1_CG10300 and ATTanz_1_CG10590 and ATTanz_1_CG11150 and ATTanz_1_CG11260 and ATTanz_1_1G15490 and ATTanz_1_1G42390 and ATTanz_1_1G59910 and ATTanz_1_1G70640 and ATTanz_1_2G14190 and ATTanz_1_2G29960 and ATTanz_1_3G30260 and ATTanz_1_4G14150 and ATTanz_1_5G66040 and AtCg00070 and AtCg00080 and AtCg00220 and AtCg00270 and AtCg00300 and AtCg00550 and AtCg00560 and AtCg00570 and AtCg00580 and AtCg00690 and AtCg00700 | -
photosystem II | 2 H2O, water [chloroplast] + 4 H+, proton [chloroplast] + 4 Photon [chloroplast] + 2 Plastoquinone-9 [chloroplast] + 0.00847227 prot_G00024 [chloroplast] + 0.00585607 prot_G00137 [chloroplast] + 0.00852701 prot_G00232 [chloroplast] + 0.0043989 prot_G00284 [chloroplast] + 0.00411388 prot_G00503 [chloroplast] + 0.00354605 prot_G00579 [chloroplast] + 0.00334461 prot_G00816 [chloroplast] + 0.00747528 prot_G01199 [chloroplast] + 0.0106338 prot_G01365 [chloroplast] + 0.0118793 prot_G01589 [chloroplast] + 0.0266649 prot_G01619 [chloroplast] + 0.0170967 prot_G01639 [chloroplast] + 0.0033811 prot_G01684 [chloroplast] + 0.0144323 prot_P56761 [chloroplast] + 0.00342562 prot_P56779 [chloroplast] + 0.00150243 prot_P56781 [chloroplast] + 0.0025454 prot_P56782 [chloroplast] + 0.00239724 prot_P56790 [chloroplast] + 0.00163125 prot_P60129 [chloroplast] + 0.00139477 prot_P61839 [chloroplast] + 0.00161446 prot_P62095 [chloroplast] + 0.00152104 prot_P62100 [chloroplast] + 0.00138054 prot_P62109 [chloroplast] + 0.00172321 prot_P62113 [chloroplast] => O2, oxygen [chloroplast] + 4 H+, proton [thylakoidLumen] + 2 Plastoquinol-9 [chloroplast] | several | 1.10.3.9 | ATTanz_1_CG10300 and ATTanz_1_CG10500 and ATTanz_1_CG10930 and ATTanz_1_CG11570 and ATTanz_1_1G15490 and ATTanz_1_1G42390 and ATTanz_1_1G59910 and ATTanz_1_1G70640 and ATTanz_1_2G14190 and ATTanz_1_2G29960 and ATTanz_1_3G30260 and ATTanz_1_4G14150 and ATTanz_1_5G66040 and AtCg00070 and AtCg00080 and AtCg00220 and AtCg00270 and AtCg00300 and AtCg00550 and AtCg00560 and AtCg00570 and AtCg00580 and AtCg00690 and AtCg00700 | -
photosystem II | 2 H2O, water [chloroplast] + 4 H+, proton [chloroplast] + 4 Photon [chloroplast] + 2 Plastoquinone-9 [chloroplast] + 0.00847227 prot_G00024 [chloroplast] + 0.00585607 prot_G00137 [chloroplast] + 0.00852701 prot_G00232 [chloroplast] + 0.0043989 prot_G00284 [chloroplast] + 0.00411388 prot_G00503 [chloroplast] + 0.00354605 prot_G00579 [chloroplast] + 0.00334461 prot_G00816 [chloroplast] + 0.00747528 prot_G01199 [chloroplast] + 0.0106338 prot_G01365 [chloroplast] + 0.0266649 prot_G01619 [chloroplast] + 0.0033811 prot_G01664 [chloroplast] + 0.0118793 prot_G01706 [chloroplast] + 0.0167511 prot_G01767 [chloroplast] + 0.0144323 prot_P56761 [chloroplast] + 0.00342562 prot_P56779 [chloroplast] + 0.00150243 prot_P56781 [chloroplast] + 0.0025454 prot_P56782 [chloroplast] + 0.00239724 prot_P56790 [chloroplast] + 0.00163125 prot_P60129 [chloroplast] + 0.00139477 prot_P61839 [chloroplast] + 0.00161446 prot_P62095 [chloroplast] + 0.00152104 prot_P62100 [chloroplast] + 0.00138054 prot_P62109 [chloroplast] + 0.00172321 prot_P62113 [chloroplast] => O2, oxygen [chloroplast] + 4 H+, proton [thylakoidLumen] + 2 Plastoquinol-9 [chloroplast] | several | 1.10.3.9 | ATTanz_1_CG10190 and ATTanz_1_CG10500 and ATTanz_1_CG11260 and ATTanz_1_CG11350 and ATTanz_1_1G15490 and ATTanz_1_1G42390 and ATTanz_1_1G59910 and ATTanz_1_1G70640 and ATTanz_1_2G14190 and ATTanz_1_2G29960 and ATTanz_1_3G30260 and ATTanz_1_4G14150 and ATTanz_1_5G66040 and AtCg00070 and AtCg00080 and AtCg00220 and AtCg00270 and AtCg00300 and AtCg00550 and AtCg00560 and AtCg00570 and AtCg00580 and AtCg00690 and AtCg00700 | -
photosystem II | 2 H2O, water [chloroplast] + 4 H+, proton [chloroplast] + 4 Photon [chloroplast] + 2 Plastoquinone-9 [chloroplast] + 0.00847227 prot_G00024 [chloroplast] + 0.00585607 prot_G00137 [chloroplast] + 0.00852701 prot_G00232 [chloroplast] + 0.0043989 prot_G00284 [chloroplast] + 0.00411388 prot_G00503 [chloroplast] + 0.00354605 prot_G00579 [chloroplast] + 0.00334461 prot_G00816 [chloroplast] + 0.00747528 prot_G01199 [chloroplast] + 0.0106338 prot_G01365 [chloroplast] + 0.0266649 prot_G01619 [chloroplast] + 0.0170967 prot_G01673 [chloroplast] + 0.0118793 prot_G01706 [chloroplast] + 0.0033811 prot_G01765 [chloroplast] + 0.0144323 prot_P56761 [chloroplast] + 0.00342562 prot_P56779 [chloroplast] + 0.00150243 prot_P56781 [chloroplast] + 0.0025454 prot_P56782 [chloroplast] + 0.00239724 prot_P56790 [chloroplast] + 0.00163125 prot_P60129 [chloroplast] + 0.00139477 prot_P61839 [chloroplast] + 0.00161446 prot_P62095 [chloroplast] + 0.00152104 prot_P62100 [chloroplast] + 0.00138054 prot_P62109 [chloroplast] + 0.00172321 prot_P62113 [chloroplast] => O2, oxygen [chloroplast] + 4 H+, proton [thylakoidLumen] + 2 Plastoquinol-9 [chloroplast] | several | 1.10.3.9 | ATTanz_1_CG10190 and ATTanz_1_CG10500 and ATTanz_1_CG11250 and ATTanz_1_CG11360 and ATTanz_1_1G15490 and ATTanz_1_1G42390 and ATTanz_1_1G59910 and ATTanz_1_1G70640 and ATTanz_1_2G14190 and ATTanz_1_2G29960 and ATTanz_1_3G30260 and ATTanz_1_4G14150 and ATTanz_1_5G66040 and AtCg00070 and AtCg00080 and AtCg00220 and AtCg00270 and AtCg00300 and AtCg00550 and AtCg00560 and AtCg00570 and AtCg00580 and AtCg00690 and AtCg00700 | -
photosystem II | 2 H2O, water [chloroplast] + 4 H+, proton [chloroplast] + 4 Photon [chloroplast] + 2 Plastoquinone-9 [chloroplast] + 0.00847227 prot_G00024 [chloroplast] + 0.00585607 prot_G00137 [chloroplast] + 0.00852701 prot_G00232 [chloroplast] + 0.0043989 prot_G00284 [chloroplast] + 0.00411388 prot_G00503 [chloroplast] + 0.00354605 prot_G00579 [chloroplast] + 0.00334461 prot_G00816 [chloroplast] + 0.00747528 prot_G01199 [chloroplast] + 0.0106338 prot_G01365 [chloroplast] + 0.0266649 prot_G01619 [chloroplast] + 0.0118793 prot_G01706 [chloroplast] + 0.0170967 prot_G01731 [chloroplast] + 0.0033811 prot_G01740 [chloroplast] + 0.0144323 prot_P56761 [chloroplast] + 0.00342562 prot_P56779 [chloroplast] + 0.00150243 prot_P56781 [chloroplast] + 0.0025454 prot_P56782 [chloroplast] + 0.00239724 prot_P56790 [chloroplast] + 0.00163125 prot_P60129 [chloroplast] + 0.00139477 prot_P61839 [chloroplast] + 0.00161446 prot_P62095 [chloroplast] + 0.00152104 prot_P62100 [chloroplast] + 0.00138054 prot_P62109 [chloroplast] + 0.00172321 prot_P62113 [chloroplast] => O2, oxygen [chloroplast] + 4 H+, proton [thylakoidLumen] + 2 Plastoquinol-9 [chloroplast] | several | 1.10.3.9 | ATTanz_1_CG10190 and ATTanz_1_CG10500 and ATTanz_1_CG11160 and ATTanz_1_CG11450 and ATTanz_1_1G15490 and ATTanz_1_1G42390 and ATTanz_1_1G59910 and ATTanz_1_1G70640 and ATTanz_1_2G14190 and ATTanz_1_2G29960 and ATTanz_1_3G30260 and ATTanz_1_4G14150 and ATTanz_1_5G66040 and AtCg00070 and AtCg00080 and AtCg00220 and AtCg00270 and AtCg00300 and AtCg00550 and AtCg00560 and AtCg00570 and AtCg00580 and AtCg00690 and AtCg00700 | -
photosystem II | 2 H2O, water [chloroplast] + 4 H+, proton [chloroplast] + 4 Photon [chloroplast] + 2 Plastoquinone-9 [chloroplast] + 0.00847227 prot_G00024 [chloroplast] + 0.00585607 prot_G00137 [chloroplast] + 0.00852701 prot_G00232 [chloroplast] + 0.0043989 prot_G00284 [chloroplast] + 0.00411388 prot_G00503 [chloroplast] + 0.00354605 prot_G00579 [chloroplast] + 0.00334461 prot_G00816 [chloroplast] + 0.00747528 prot_G01199 [chloroplast] + 0.0106338 prot_G01365 [chloroplast] + 0.0266649 prot_G01619 [chloroplast] + 0.0118793 prot_G01706 [chloroplast] + 0.0170967 prot_G01717 [chloroplast] + 0.0033811 prot_G01722 [chloroplast] + 0.0144323 prot_P56761 [chloroplast] + 0.00342562 prot_P56779 [chloroplast] + 0.00150243 prot_P56781 [chloroplast] + 0.0025454 prot_P56782 [chloroplast] + 0.00239724 prot_P56790 [chloroplast] + 0.00163125 prot_P60129 [chloroplast] + 0.00139477 prot_P61839 [chloroplast] + 0.00161446 prot_P62095 [chloroplast] + 0.00152104 prot_P62100 [chloroplast] + 0.00138054 prot_P62109 [chloroplast] + 0.00172321 prot_P62113 [chloroplast] => O2, oxygen [chloroplast] + 4 H+, proton [thylakoidLumen] + 2 Plastoquinol-9 [chloroplast] | several | 1.10.3.9 | ATTanz_1_CG10190 and ATTanz_1_CG10500 and ATTanz_1_CG11150 and ATTanz_1_CG11460 and ATTanz_1_1G15490 and ATTanz_1_1G42390 and ATTanz_1_1G59910 and ATTanz_1_1G70640 and ATTanz_1_2G14190 and ATTanz_1_2G29960 and ATTanz_1_3G30260 and ATTanz_1_4G14150 and ATTanz_1_5G66040 and AtCg00070 and AtCg00080 and AtCg00220 and AtCg00270 and AtCg00300 and AtCg00550 and AtCg00560 and AtCg00570 and AtCg00580 and AtCg00690 and AtCg00700 | -
photosystem II | 2 H2O, water [chloroplast] + 4 H+, proton [chloroplast] + 4 Photon [chloroplast] + 2 Plastoquinone-9 [chloroplast] + 0.00847227 prot_G00024 [chloroplast] + 0.00585607 prot_G00137 [chloroplast] + 0.00852701 prot_G00232 [chloroplast] + 0.0043989 prot_G00284 [chloroplast] + 0.00411388 prot_G00503 [chloroplast] + 0.00354605 prot_G00579 [chloroplast] + 0.00334461 prot_G00816 [chloroplast] + 0.00747528 prot_G01199 [chloroplast] + 0.0106338 prot_G01365 [chloroplast] + 0.0118793 prot_G01575 [chloroplast] + 0.0170967 prot_G01601 [chloroplast] + 0.0033811 prot_G01684 [chloroplast] + 0.0266649 prot_G01696 [chloroplast] + 0.0144323 prot_P56761 [chloroplast] + 0.00342562 prot_P56779 [chloroplast] + 0.00150243 prot_P56781 [chloroplast] + 0.0025454 prot_P56782 [chloroplast] + 0.00239724 prot_P56790 [chloroplast] + 0.00163125 prot_P60129 [chloroplast] + 0.00139477 prot_P61839 [chloroplast] + 0.00161446 prot_P62095 [chloroplast] + 0.00152104 prot_P62100 [chloroplast] + 0.00138054 prot_P62109 [chloroplast] + 0.00172321 prot_P62113 [chloroplast] => O2, oxygen [chloroplast] + 4 H+, proton [thylakoidLumen] + 2 Plastoquinol-9 [chloroplast] | several | 1.10.3.9 | ATTanz_1_CG10110 and ATTanz_1_CG10590 and ATTanz_1_CG11030 and ATTanz_1_CG11570 and ATTanz_1_1G15490 and ATTanz_1_1G42390 and ATTanz_1_1G59910 and ATTanz_1_1G70640 and ATTanz_1_2G14190 and ATTanz_1_2G29960 and ATTanz_1_3G30260 and ATTanz_1_4G14150 and ATTanz_1_5G66040 and AtCg00070 and AtCg00080 and AtCg00220 and AtCg00270 and AtCg00300 and AtCg00550 and AtCg00560 and AtCg00570 and AtCg00580 and AtCg00690 and AtCg00700 | -
photosystem II | 2 H2O, water [chloroplast] + 4 H+, proton [chloroplast] + 4 Photon [chloroplast] + 2 Plastoquinone-9 [chloroplast] + 0.00847227 prot_G00024 [chloroplast] + 0.00585607 prot_G00137 [chloroplast] + 0.00852701 prot_G00232 [chloroplast] + 0.0043989 prot_G00284 [chloroplast] + 0.00411388 prot_G00503 [chloroplast] + 0.00354605 prot_G00579 [chloroplast] + 0.00334461 prot_G00816 [chloroplast] + 0.00747528 prot_G01199 [chloroplast] + 0.0106338 prot_G01365 [chloroplast] + 0.0033811 prot_G01684 [chloroplast] + 0.0266649 prot_G01698 [chloroplast] + 0.0170967 prot_G01717 [chloroplast] + 0.0118793 prot_G01726 [chloroplast] + 0.0144323 prot_P56761 [chloroplast] + 0.00342562 prot_P56779 [chloroplast] + 0.00150243 prot_P56781 [chloroplast] + 0.0025454 prot_P56782 [chloroplast] + 0.00239724 prot_P56790 [chloroplast] + 0.00163125 prot_P60129 [chloroplast] + 0.00139477 prot_P61839 [chloroplast] + 0.00161446 prot_P62095 [chloroplast] + 0.00152104 prot_P62100 [chloroplast] + 0.00138054 prot_P62109 [chloroplast] + 0.00172321 prot_P62113 [chloroplast] => O2, oxygen [chloroplast] + 4 H+, proton [thylakoidLumen] + 2 Plastoquinol-9 [chloroplast] | several | 1.10.3.9 | ATTanz_1_CG10040 and ATTanz_1_CG10540 and ATTanz_1_CG11150 and ATTanz_1_CG11570 and ATTanz_1_1G15490 and ATTanz_1_1G42390 and ATTanz_1_1G59910 and ATTanz_1_1G70640 and ATTanz_1_2G14190 and ATTanz_1_2G29960 and ATTanz_1_3G30260 and ATTanz_1_4G14150 and ATTanz_1_5G66040 and AtCg00070 and AtCg00080 and AtCg00220 and AtCg00270 and AtCg00300 and AtCg00550 and AtCg00560 and AtCg00570 and AtCg00580 and AtCg00690 and AtCg00700 | -
photosystem II | 2 H2O, water [chloroplast] + 4 H+, proton [chloroplast] + 4 Photon [chloroplast] + 2 Plastoquinone-9 [chloroplast] + 0.00847227 prot_G00024 [chloroplast] + 0.00585607 prot_G00137 [chloroplast] + 0.00852701 prot_G00232 [chloroplast] + 0.0043989 prot_G00284 [chloroplast] + 0.00411388 prot_G00503 [chloroplast] + 0.00354605 prot_G00579 [chloroplast] + 0.00334461 prot_G00816 [chloroplast] + 0.00721216 prot_G01079 [chloroplast] + 0.0106338 prot_G01365 [chloroplast] + 0.0033811 prot_G01636 [chloroplast] + 0.0170967 prot_G01639 [chloroplast] + 0.0266649 prot_G01696 [chloroplast] + 0.0118793 prot_G01761 [chloroplast] + 0.0144323 prot_P56761 [chloroplast] + 0.00342562 prot_P56779 [chloroplast] + 0.00150243 prot_P56781 [chloroplast] + 0.0025454 prot_P56782 [chloroplast] + 0.00239724 prot_P56790 [chloroplast] + 0.00163125 prot_P60129 [chloroplast] + 0.00139477 prot_P61839 [chloroplast] + 0.00161446 prot_P62095 [chloroplast] + 0.00152104 prot_P62100 [chloroplast] + 0.00138054 prot_P62109 [chloroplast] + 0.00172321 prot_P62113 [chloroplast] => O2, oxygen [chloroplast] + 4 H+, proton [thylakoidLumen] + 2 Plastoquinol-9 [chloroplast] | several | 1.10.3.9 | ATTanz_1_CG10590 and ATTanz_1_CG10930 and ATTanz_1_CG11040 and ATTanz_1_CG12230 and ATTanz_1_1G15490 and ATTanz_1_1G42390 and ATTanz_1_1G59910 and ATTanz_1_1G70640 and ATTanz_1_2G14190 and ATTanz_1_2G29960 and ATTanz_1_3G30260 and ATTanz_1_4G28350 and ATTanz_1_5G66040 and AtCg00070 and AtCg00080 and AtCg00220 and AtCg00270 and AtCg00300 and AtCg00550 and AtCg00560 and AtCg00570 and AtCg00580 and AtCg00690 and AtCg00700 | -
photosystem II | 2 H2O, water [chloroplast] + 4 H+, proton [chloroplast] + 4 Photon [chloroplast] + 2 Plastoquinone-9 [chloroplast] + 0.00847227 prot_G00024 [chloroplast] + 0.00585607 prot_G00137 [chloroplast] + 0.00852701 prot_G00232 [chloroplast] + 0.0043989 prot_G00284 [chloroplast] + 0.00411388 prot_G00503 [chloroplast] + 0.00354605 prot_G00579 [chloroplast] + 0.00334461 prot_G00816 [chloroplast] + 0.00747528 prot_G01199 [chloroplast] + 0.0106338 prot_G01365 [chloroplast] + 0.0106965 prot_G01588 [chloroplast] + 0.0033811 prot_G01636 [chloroplast] + 0.0266649 prot_G01698 [chloroplast] + 0.0167511 prot_G01767 [chloroplast] + 0.0144323 prot_P56761 [chloroplast] + 0.00342562 prot_P56779 [chloroplast] + 0.00150243 prot_P56781 [chloroplast] + 0.0025454 prot_P56782 [chloroplast] + 0.00239724 prot_P56790 [chloroplast] + 0.00163125 prot_P60129 [chloroplast] + 0.00139477 prot_P61839 [chloroplast] + 0.00161446 prot_P62095 [chloroplast] + 0.00152104 prot_P62100 [chloroplast] + 0.00138054 prot_P62109 [chloroplast] + 0.00172321 prot_P62113 [chloroplast] => O2, oxygen [chloroplast] + 4 H+, proton [thylakoidLumen] + 2 Plastoquinol-9 [chloroplast] | several | 1.10.3.9 | ATTanz_1_CG10360 and ATTanz_1_CG10540 and ATTanz_1_CG11040 and ATTanz_1_CG11350 and ATTanz_1_1G15490 and ATTanz_1_1G42390 and ATTanz_1_1G59910 and ATTanz_1_1G70640 and ATTanz_1_2G14190 and ATTanz_1_2G29960 and ATTanz_1_3G30260 and ATTanz_1_4G14150 and ATTanz_1_5G66040 and AtCg00070 and AtCg00080 and AtCg00220 and AtCg00270 and AtCg00300 and AtCg00550 and AtCg00560 and AtCg00570 and AtCg00580 and AtCg00690 and AtCg00700 | -
photosystem II | 2 H2O, water [chloroplast] + 4 H+, proton [chloroplast] + 4 Photon [chloroplast] + 2 Plastoquinone-9 [chloroplast] + 0.00847227 prot_G00024 [chloroplast] + 0.00585607 prot_G00137 [chloroplast] + 0.00852701 prot_G00232 [chloroplast] + 0.0043989 prot_G00284 [chloroplast] + 0.00411388 prot_G00503 [chloroplast] + 0.00354605 prot_G00579 [chloroplast] + 0.00334461 prot_G00816 [chloroplast] + 0.00747528 prot_G01199 [chloroplast] + 0.0106338 prot_G01365 [chloroplast] + 0.0106965 prot_G01588 [chloroplast] + 0.0170967 prot_G01601 [chloroplast] + 0.0266649 prot_G01698 [chloroplast] + 0.0033811 prot_G01765 [chloroplast] + 0.0144323 prot_P56761 [chloroplast] + 0.00342562 prot_P56779 [chloroplast] + 0.00150243 prot_P56781 [chloroplast] + 0.0025454 prot_P56782 [chloroplast] + 0.00239724 prot_P56790 [chloroplast] + 0.00163125 prot_P60129 [chloroplast] + 0.00139477 prot_P61839 [chloroplast] + 0.00161446 prot_P62095 [chloroplast] + 0.00152104 prot_P62100 [chloroplast] + 0.00138054 prot_P62109 [chloroplast] + 0.00172321 prot_P62113 [chloroplast] => O2, oxygen [chloroplast] + 4 H+, proton [thylakoidLumen] + 2 Plastoquinol-9 [chloroplast] | several | 1.10.3.9 | ATTanz_1_CG10360 and ATTanz_1_CG10540 and ATTanz_1_CG11030 and ATTanz_1_CG11360 and ATTanz_1_1G15490 and ATTanz_1_1G42390 and ATTanz_1_1G59910 and ATTanz_1_1G70640 and ATTanz_1_2G14190 and ATTanz_1_2G29960 and ATTanz_1_3G30260 and ATTanz_1_4G14150 and ATTanz_1_5G66040 and AtCg00070 and AtCg00080 and AtCg00220 and AtCg00270 and AtCg00300 and AtCg00550 and AtCg00560 and AtCg00570 and AtCg00580 and AtCg00690 and AtCg00700 | -
photosystem II | 2 H2O, water [chloroplast] + 4 H+, proton [chloroplast] + 4 Photon [chloroplast] + 2 Plastoquinone-9 [chloroplast] + 0.00847227 prot_G00024 [chloroplast] + 0.00585607 prot_G00137 [chloroplast] + 0.00852701 prot_G00232 [chloroplast] + 0.0043989 prot_G00284 [chloroplast] + 0.00411388 prot_G00503 [chloroplast] + 0.00354605 prot_G00579 [chloroplast] + 0.00334461 prot_G00816 [chloroplast] + 0.00747528 prot_G01199 [chloroplast] + 0.0106338 prot_G01365 [chloroplast] + 0.0033811 prot_G01568 [chloroplast] + 0.0106965 prot_G01588 [chloroplast] + 0.0266649 prot_G01698 [chloroplast] + 0.0170967 prot_G01731 [chloroplast] + 0.0144323 prot_P56761 [chloroplast] + 0.00342562 prot_P56779 [chloroplast] + 0.00150243 prot_P56781 [chloroplast] + 0.0025454 prot_P56782 [chloroplast] + 0.00239724 prot_P56790 [chloroplast] + 0.00163125 prot_P60129 [chloroplast] + 0.00139477 prot_P61839 [chloroplast] + 0.00161446 prot_P62095 [chloroplast] + 0.00152104 prot_P62100 [chloroplast] + 0.00138054 prot_P62109 [chloroplast] + 0.00172321 prot_P62113 [chloroplast] => O2, oxygen [chloroplast] + 4 H+, proton [thylakoidLumen] + 2 Plastoquinol-9 [chloroplast] | several | 1.10.3.9 | ATTanz_1_CG10360 and ATTanz_1_CG10540 and ATTanz_1_CG10940 and ATTanz_1_CG11450 and ATTanz_1_1G15490 and ATTanz_1_1G42390 and ATTanz_1_1G59910 and ATTanz_1_1G70640 and ATTanz_1_2G14190 and ATTanz_1_2G29960 and ATTanz_1_3G30260 and ATTanz_1_4G14150 and ATTanz_1_5G66040 and AtCg00070 and AtCg00080 and AtCg00220 and AtCg00270 and AtCg00300 and AtCg00550 and AtCg00560 and AtCg00570 and AtCg00580 and AtCg00690 and AtCg00700 | -
photosystem II | 2 H2O, water [chloroplast] + 4 H+, proton [chloroplast] + 4 Photon [chloroplast] + 2 Plastoquinone-9 [chloroplast] + 0.00847227 prot_G00024 [chloroplast] + 0.00585607 prot_G00137 [chloroplast] + 0.00852701 prot_G00232 [chloroplast] + 0.0043989 prot_G00284 [chloroplast] + 0.00411388 prot_G00503 [chloroplast] + 0.00354605 prot_G00579 [chloroplast] + 0.00334461 prot_G00816 [chloroplast] + 0.00747528 prot_G01199 [chloroplast] + 0.0106338 prot_G01365 [chloroplast] + 0.0106965 prot_G01588 [chloroplast] + 0.0170967 prot_G01639 [chloroplast] + 0.0266649 prot_G01698 [chloroplast] + 0.0033811 prot_G01722 [chloroplast] + 0.0144323 prot_P56761 [chloroplast] + 0.00342562 prot_P56779 [chloroplast] + 0.00150243 prot_P56781 [chloroplast] + 0.0025454 prot_P56782 [chloroplast] + 0.00239724 prot_P56790 [chloroplast] + 0.00163125 prot_P60129 [chloroplast] + 0.00139477 prot_P61839 [chloroplast] + 0.00161446 prot_P62095 [chloroplast] + 0.00152104 prot_P62100 [chloroplast] + 0.00138054 prot_P62109 [chloroplast] + 0.00172321 prot_P62113 [chloroplast] => O2, oxygen [chloroplast] + 4 H+, proton [thylakoidLumen] + 2 Plastoquinol-9 [chloroplast] | several | 1.10.3.9 | ATTanz_1_CG10360 and ATTanz_1_CG10540 and ATTanz_1_CG10930 and ATTanz_1_CG11460 and ATTanz_1_1G15490 and ATTanz_1_1G42390 and ATTanz_1_1G59910 and ATTanz_1_1G70640 and ATTanz_1_2G14190 and ATTanz_1_2G29960 and ATTanz_1_3G30260 and ATTanz_1_4G14150 and ATTanz_1_5G66040 and AtCg00070 and AtCg00080 and AtCg00220 and AtCg00270 and AtCg00300 and AtCg00550 and AtCg00560 and AtCg00570 and AtCg00580 and AtCg00690 and AtCg00700 | -
photosystem II | 2 H2O, water [chloroplast] + 4 H+, proton [chloroplast] + 4 Photon [chloroplast] + 2 Plastoquinone-9 [chloroplast] + 0.00847227 prot_G00024 [chloroplast] + 0.00585607 prot_G00137 [chloroplast] + 0.00852701 prot_G00232 [chloroplast] + 0.0043989 prot_G00284 [chloroplast] + 0.00411388 prot_G00503 [chloroplast] + 0.00354605 prot_G00579 [chloroplast] + 0.00334461 prot_G00816 [chloroplast] + 0.00747528 prot_G01199 [chloroplast] + 0.0106338 prot_G01365 [chloroplast] + 0.0106965 prot_G01588 [chloroplast] + 0.0170967 prot_G01639 [chloroplast] + 0.0033811 prot_G01684 [chloroplast] + 0.014829 prot_G01779 [chloroplast] + 0.0144323 prot_P56761 [chloroplast] + 0.00342562 prot_P56779 [chloroplast] + 0.00150243 prot_P56781 [chloroplast] + 0.0025454 prot_P56782 [chloroplast] + 0.00239724 prot_P56790 [chloroplast] + 0.00163125 prot_P60129 [chloroplast] + 0.00139477 prot_P61839 [chloroplast] + 0.00161446 prot_P62095 [chloroplast] + 0.00152104 prot_P62100 [chloroplast] + 0.00138054 prot_P62109 [chloroplast] + 0.00172321 prot_P62113 [chloroplast] => O2, oxygen [chloroplast] + 4 H+, proton [thylakoidLumen] + 2 Plastoquinol-9 [chloroplast] | several | 1.10.3.9 | ATTanz_1_CG10360 and ATTanz_1_CG10430 and ATTanz_1_CG10930 and ATTanz_1_CG11570 and ATTanz_1_1G15490 and ATTanz_1_1G42390 and ATTanz_1_1G59910 and ATTanz_1_1G70640 and ATTanz_1_2G14190 and ATTanz_1_2G29960 and ATTanz_1_3G30260 and ATTanz_1_4G14150 and ATTanz_1_5G66040 and AtCg00070 and AtCg00080 and AtCg00220 and AtCg00270 and AtCg00300 and AtCg00550 and AtCg00560 and AtCg00570 and AtCg00580 and AtCg00690 and AtCg00700 | -
photosystem II | 2 H2O, water [chloroplast] + 4 H+, proton [chloroplast] + 4 Photon [chloroplast] + 2 Plastoquinone-9 [chloroplast] + 0.00847227 prot_G00024 [chloroplast] + 0.00585607 prot_G00137 [chloroplast] + 0.00852701 prot_G00232 [chloroplast] + 0.0043989 prot_G00284 [chloroplast] + 0.00411388 prot_G00503 [chloroplast] + 0.00354605 prot_G00579 [chloroplast] + 0.00334461 prot_G00816 [chloroplast] + 0.00747528 prot_G01199 [chloroplast] + 0.0106338 prot_G01365 [chloroplast] + 0.0118793 prot_G01589 [chloroplast] + 0.0266649 prot_G01619 [chloroplast] + 0.0033811 prot_G01636 [chloroplast] + 0.0170967 prot_G01731 [chloroplast] + 0.0144323 prot_P56761 [chloroplast] + 0.00342562 prot_P56779 [chloroplast] + 0.00150243 prot_P56781 [chloroplast] + 0.0025454 prot_P56782 [chloroplast] + 0.00239724 prot_P56790 [chloroplast] + 0.00163125 prot_P60129 [chloroplast] + 0.00139477 prot_P61839 [chloroplast] + 0.00161446 prot_P62095 [chloroplast] + 0.00152104 prot_P62100 [chloroplast] + 0.00138054 prot_P62109 [chloroplast] + 0.00172321 prot_P62113 [chloroplast] => O2, oxygen [chloroplast] + 4 H+, proton [thylakoidLumen] + 2 Plastoquinol-9 [chloroplast] | several | 1.10.3.9 | ATTanz_1_CG10300 and ATTanz_1_CG10500 and ATTanz_1_CG11040 and ATTanz_1_CG11450 and ATTanz_1_1G15490 and ATTanz_1_1G42390 and ATTanz_1_1G59910 and ATTanz_1_1G70640 and ATTanz_1_2G14190 and ATTanz_1_2G29960 and ATTanz_1_3G30260 and ATTanz_1_4G14150 and ATTanz_1_5G66040 and AtCg00070 and AtCg00080 and AtCg00220 and AtCg00270 and AtCg00300 and AtCg00550 and AtCg00560 and AtCg00570 and AtCg00580 and AtCg00690 and AtCg00700 | -
photosystem II | 2 H2O, water [chloroplast] + 4 H+, proton [chloroplast] + 4 Photon [chloroplast] + 2 Plastoquinone-9 [chloroplast] + 0.00847227 prot_G00024 [chloroplast] + 0.00585607 prot_G00137 [chloroplast] + 0.00852701 prot_G00232 [chloroplast] + 0.0043989 prot_G00284 [chloroplast] + 0.00411388 prot_G00503 [chloroplast] + 0.00354605 prot_G00579 [chloroplast] + 0.00334461 prot_G00816 [chloroplast] + 0.00747528 prot_G01199 [chloroplast] + 0.0106338 prot_G01365 [chloroplast] + 0.0118793 prot_G01589 [chloroplast] + 0.0170967 prot_G01601 [chloroplast] + 0.0266649 prot_G01619 [chloroplast] + 0.0033811 prot_G01722 [chloroplast] + 0.0144323 prot_P56761 [chloroplast] + 0.00342562 prot_P56779 [chloroplast] + 0.00150243 prot_P56781 [chloroplast] + 0.0025454 prot_P56782 [chloroplast] + 0.00239724 prot_P56790 [chloroplast] + 0.00163125 prot_P60129 [chloroplast] + 0.00139477 prot_P61839 [chloroplast] + 0.00161446 prot_P62095 [chloroplast] + 0.00152104 prot_P62100 [chloroplast] + 0.00138054 prot_P62109 [chloroplast] + 0.00172321 prot_P62113 [chloroplast] => O2, oxygen [chloroplast] + 4 H+, proton [thylakoidLumen] + 2 Plastoquinol-9 [chloroplast] | several | 1.10.3.9 | ATTanz_1_CG10300 and ATTanz_1_CG10500 and ATTanz_1_CG11030 and ATTanz_1_CG11460 and ATTanz_1_1G15490 and ATTanz_1_1G42390 and ATTanz_1_1G59910 and ATTanz_1_1G70640 and ATTanz_1_2G14190 and ATTanz_1_2G29960 and ATTanz_1_3G30260 and ATTanz_1_4G14150 and ATTanz_1_5G66040 and AtCg00070 and AtCg00080 and AtCg00220 and AtCg00270 and AtCg00300 and AtCg00550 and AtCg00560 and AtCg00570 and AtCg00580 and AtCg00690 and AtCg00700 | -
photosystem II | 2 H2O, water [chloroplast] + 4 H+, proton [chloroplast] + 4 Photon [chloroplast] + 2 Plastoquinone-9 [chloroplast] + 0.00847227 prot_G00024 [chloroplast] + 0.00585607 prot_G00137 [chloroplast] + 0.00852701 prot_G00232 [chloroplast] + 0.0043989 prot_G00284 [chloroplast] + 0.00411388 prot_G00503 [chloroplast] + 0.00354605 prot_G00579 [chloroplast] + 0.00334461 prot_G00816 [chloroplast] + 0.00747528 prot_G01199 [chloroplast] + 0.0106338 prot_G01365 [chloroplast] + 0.0033811 prot_G01664 [chloroplast] + 0.0170967 prot_G01673 [chloroplast] + 0.0266649 prot_G01696 [chloroplast] + 0.0118793 prot_G01706 [chloroplast] + 0.0144323 prot_P56761 [chloroplast] + 0.00342562 prot_P56779 [chloroplast] + 0.00150243 prot_P56781 [chloroplast] + 0.0025454 prot_P56782 [chloroplast] + 0.00239724 prot_P56790 [chloroplast] + 0.00163125 prot_P60129 [chloroplast] + 0.00139477 prot_P61839 [chloroplast] + 0.00161446 prot_P62095 [chloroplast] + 0.00152104 prot_P62100 [chloroplast] + 0.00138054 prot_P62109 [chloroplast] + 0.00172321 prot_P62113 [chloroplast] => O2, oxygen [chloroplast] + 4 H+, proton [thylakoidLumen] + 2 Plastoquinol-9 [chloroplast] | several | 1.10.3.9 | ATTanz_1_CG10190 and ATTanz_1_CG10590 and ATTanz_1_CG11250 and ATTanz_1_CG11260 and ATTanz_1_1G15490 and ATTanz_1_1G42390 and ATTanz_1_1G59910 and ATTanz_1_1G70640 and ATTanz_1_2G14190 and ATTanz_1_2G29960 and ATTanz_1_3G30260 and ATTanz_1_4G14150 and ATTanz_1_5G66040 and AtCg00070 and AtCg00080 and AtCg00220 and AtCg00270 and AtCg00300 and AtCg00550 and AtCg00560 and AtCg00570 and AtCg00580 and AtCg00690 and AtCg00700 | -
photosystem II | 2 H2O, water [chloroplast] + 4 H+, proton [chloroplast] + 4 Photon [chloroplast] + 2 Plastoquinone-9 [chloroplast] + 0.00847227 prot_G00024 [chloroplast] + 0.00585607 prot_G00137 [chloroplast] + 0.00852701 prot_G00232 [chloroplast] + 0.0043989 prot_G00284 [chloroplast] + 0.00411388 prot_G00503 [chloroplast] + 0.00354605 prot_G00579 [chloroplast] + 0.00334461 prot_G00816 [chloroplast] + 0.00747528 prot_G01199 [chloroplast] + 0.0106338 prot_G01365 [chloroplast] + 0.0266649 prot_G01696 [chloroplast] + 0.0118793 prot_G01706 [chloroplast] + 0.0033811 prot_G01740 [chloroplast] + 0.0167511 prot_G01767 [chloroplast] + 0.0144323 prot_P56761 [chloroplast] + 0.00342562 prot_P56779 [chloroplast] + 0.00150243 prot_P56781 [chloroplast] + 0.0025454 prot_P56782 [chloroplast] + 0.00239724 prot_P56790 [chloroplast] + 0.00163125 prot_P60129 [chloroplast] + 0.00139477 prot_P61839 [chloroplast] + 0.00161446 prot_P62095 [chloroplast] + 0.00152104 prot_P62100 [chloroplast] + 0.00138054 prot_P62109 [chloroplast] + 0.00172321 prot_P62113 [chloroplast] => O2, oxygen [chloroplast] + 4 H+, proton [thylakoidLumen] + 2 Plastoquinol-9 [chloroplast] | several | 1.10.3.9 | ATTanz_1_CG10190 and ATTanz_1_CG10590 and ATTanz_1_CG11160 and ATTanz_1_CG11350 and ATTanz_1_1G15490 and ATTanz_1_1G42390 and ATTanz_1_1G59910 and ATTanz_1_1G70640 and ATTanz_1_2G14190 and ATTanz_1_2G29960 and ATTanz_1_3G30260 and ATTanz_1_4G14150 and ATTanz_1_5G66040 and AtCg00070 and AtCg00080 and AtCg00220 and AtCg00270 and AtCg00300 and AtCg00550 and AtCg00560 and AtCg00570 and AtCg00580 and AtCg00690 and AtCg00700 | -
photosystem II | 2 H2O, water [chloroplast] + 4 H+, proton [chloroplast] + 4 Photon [chloroplast] + 2 Plastoquinone-9 [chloroplast] + 0.00847227 prot_G00024 [chloroplast] + 0.00585607 prot_G00137 [chloroplast] + 0.00852701 prot_G00232 [chloroplast] + 0.0043989 prot_G00284 [chloroplast] + 0.00411388 prot_G00503 [chloroplast] + 0.00354605 prot_G00579 [chloroplast] + 0.00334461 prot_G00816 [chloroplast] + 0.00747528 prot_G01199 [chloroplast] + 0.0106338 prot_G01365 [chloroplast] + 0.0266649 prot_G01696 [chloroplast] + 0.0118793 prot_G01706 [chloroplast] + 0.0170967 prot_G01717 [chloroplast] + 0.0033811 prot_G01765 [chloroplast] + 0.0144323 prot_P56761 [chloroplast] + 0.00342562 prot_P56779 [chloroplast] + 0.00150243 prot_P56781 [chloroplast] + 0.0025454 prot_P56782 [chloroplast] + 0.00239724 prot_P56790 [chloroplast] + 0.00163125 prot_P60129 [chloroplast] + 0.00139477 prot_P61839 [chloroplast] + 0.00161446 prot_P62095 [chloroplast] + 0.00152104 prot_P62100 [chloroplast] + 0.00138054 prot_P62109 [chloroplast] + 0.00172321 prot_P62113 [chloroplast] => O2, oxygen [chloroplast] + 4 H+, proton [thylakoidLumen] + 2 Plastoquinol-9 [chloroplast] | several | 1.10.3.9 | ATTanz_1_CG10190 and ATTanz_1_CG10590 and ATTanz_1_CG11150 and ATTanz_1_CG11360 and ATTanz_1_1G15490 and ATTanz_1_1G42390 and ATTanz_1_1G59910 and ATTanz_1_1G70640 and ATTanz_1_2G14190 and ATTanz_1_2G29960 and ATTanz_1_3G30260 and ATTanz_1_4G14150 and ATTanz_1_5G66040 and AtCg00070 and AtCg00080 and AtCg00220 and AtCg00270 and AtCg00300 and AtCg00550 and AtCg00560 and AtCg00570 and AtCg00580 and AtCg00690 and AtCg00700 | -
photosystem II | 2 H2O, water [chloroplast] + 4 H+, proton [chloroplast] + 4 Photon [chloroplast] + 2 Plastoquinone-9 [chloroplast] + 0.00847227 prot_G00024 [chloroplast] + 0.00585607 prot_G00137 [chloroplast] + 0.00852701 prot_G00232 [chloroplast] + 0.0043989 prot_G00284 [chloroplast] + 0.00411388 prot_G00503 [chloroplast] + 0.00354605 prot_G00579 [chloroplast] + 0.00334461 prot_G00816 [chloroplast] + 0.00721216 prot_G01079 [chloroplast] + 0.0106338 prot_G01365 [chloroplast] + 0.0162694 prot_G01576 [chloroplast] + 0.0033811 prot_G01664 [chloroplast] + 0.0266649 prot_G01698 [chloroplast] + 0.0118793 prot_G01761 [chloroplast] + 0.0144323 prot_P56761 [chloroplast] + 0.00342562 prot_P56779 [chloroplast] + 0.00150243 prot_P56781 [chloroplast] + 0.0025454 prot_P56782 [chloroplast] + 0.00239724 prot_P56790 [chloroplast] + 0.00163125 prot_P60129 [chloroplast] + 0.00139477 prot_P61839 [chloroplast] + 0.00161446 prot_P62095 [chloroplast] + 0.00152104 prot_P62100 [chloroplast] + 0.00138054 prot_P62109 [chloroplast] + 0.00172321 prot_P62113 [chloroplast] => O2, oxygen [chloroplast] + 4 H+, proton [thylakoidLumen] + 2 Plastoquinol-9 [chloroplast] | several | 1.10.3.9 | ATTanz_1_CG10540 and ATTanz_1_CG10730 and ATTanz_1_CG11260 and ATTanz_1_CG12230 and ATTanz_1_1G15490 and ATTanz_1_1G42390 and ATTanz_1_1G59910 and ATTanz_1_1G70640 and ATTanz_1_2G14190 and ATTanz_1_2G29960 and ATTanz_1_3G30260 and ATTanz_1_4G28350 and ATTanz_1_5G66040 and AtCg00070 and AtCg00080 and AtCg00220 and AtCg00270 and AtCg00300 and AtCg00550 and AtCg00560 and AtCg00570 and AtCg00580 and AtCg00690 and AtCg00700 | -
photosystem II | 2 H2O, water [chloroplast] + 4 H+, proton [chloroplast] + 4 Photon [chloroplast] + 2 Plastoquinone-9 [chloroplast] + 0.00847227 prot_G00024 [chloroplast] + 0.00585607 prot_G00137 [chloroplast] + 0.00852701 prot_G00232 [chloroplast] + 0.0043989 prot_G00284 [chloroplast] + 0.00411388 prot_G00503 [chloroplast] + 0.00354605 prot_G00579 [chloroplast] + 0.00334461 prot_G00816 [chloroplast] + 0.00747528 prot_G01199 [chloroplast] + 0.0106338 prot_G01365 [chloroplast] + 0.0170967 prot_G01601 [chloroplast] + 0.0266649 prot_G01619 [chloroplast] + 0.0033811 prot_G01684 [chloroplast] + 0.0118793 prot_G01706 [chloroplast] + 0.0144323 prot_P56761 [chloroplast] + 0.00342562 prot_P56779 [chloroplast] + 0.00150243 prot_P56781 [chloroplast] + 0.0025454 prot_P56782 [chloroplast] + 0.00239724 prot_P56790 [chloroplast] + 0.00163125 prot_P60129 [chloroplast] + 0.00139477 prot_P61839 [chloroplast] + 0.00161446 prot_P62095 [chloroplast] + 0.00152104 prot_P62100 [chloroplast] + 0.00138054 prot_P62109 [chloroplast] + 0.00172321 prot_P62113 [chloroplast] => O2, oxygen [chloroplast] + 4 H+, proton [thylakoidLumen] + 2 Plastoquinol-9 [chloroplast] | several | 1.10.3.9 | ATTanz_1_CG10190 and ATTanz_1_CG10500 and ATTanz_1_CG11030 and ATTanz_1_CG11570 and ATTanz_1_1G15490 and ATTanz_1_1G42390 and ATTanz_1_1G59910 and ATTanz_1_1G70640 and ATTanz_1_2G14190 and ATTanz_1_2G29960 and ATTanz_1_3G30260 and ATTanz_1_4G14150 and ATTanz_1_5G66040 and AtCg00070 and AtCg00080 and AtCg00220 and AtCg00270 and AtCg00300 and AtCg00550 and AtCg00560 and AtCg00570 and AtCg00580 and AtCg00690 and AtCg00700 | -
photosystem II | 2 H2O, water [chloroplast] + 4 H+, proton [chloroplast] + 4 Photon [chloroplast] + 2 Plastoquinone-9 [chloroplast] + 0.00847227 prot_G00024 [chloroplast] + 0.00585607 prot_G00137 [chloroplast] + 0.00852701 prot_G00232 [chloroplast] + 0.0043989 prot_G00284 [chloroplast] + 0.00411388 prot_G00503 [chloroplast] + 0.00354605 prot_G00579 [chloroplast] + 0.00334461 prot_G00816 [chloroplast] + 0.00747528 prot_G01199 [chloroplast] + 0.0106338 prot_G01365 [chloroplast] + 0.0266649 prot_G01698 [chloroplast] + 0.0118793 prot_G01726 [chloroplast] + 0.0033811 prot_G01765 [chloroplast] + 0.0167511 prot_G01767 [chloroplast] + 0.0144323 prot_P56761 [chloroplast] + 0.00342562 prot_P56779 [chloroplast] + 0.00150243 prot_P56781 [chloroplast] + 0.0025454 prot_P56782 [chloroplast] + 0.00239724 prot_P56790 [chloroplast] + 0.00163125 prot_P60129 [chloroplast] + 0.00139477 prot_P61839 [chloroplast] + 0.00161446 prot_P62095 [chloroplast] + 0.00152104 prot_P62100 [chloroplast] + 0.00138054 prot_P62109 [chloroplast] + 0.00172321 prot_P62113 [chloroplast] => O2, oxygen [chloroplast] + 4 H+, proton [thylakoidLumen] + 2 Plastoquinol-9 [chloroplast] | several | 1.10.3.9 | ATTanz_1_CG10040 and ATTanz_1_CG10540 and ATTanz_1_CG11350 and ATTanz_1_CG11360 and ATTanz_1_1G15490 and ATTanz_1_1G42390 and ATTanz_1_1G59910 and ATTanz_1_1G70640 and ATTanz_1_2G14190 and ATTanz_1_2G29960 and ATTanz_1_3G30260 and ATTanz_1_4G14150 and ATTanz_1_5G66040 and AtCg00070 and AtCg00080 and AtCg00220 and AtCg00270 and AtCg00300 and AtCg00550 and AtCg00560 and AtCg00570 and AtCg00580 and AtCg00690 and AtCg00700 | -

Subsystem: Lightreactions